Citric Acid Cycle in Yarrowia lipolytica CLIB122
Subsystem of Model Exported from COBRA Toolbox (hongzhonglu/Unified_Yeast_GEMs_Database), a genome-scale metabolic model of Yarrowia lipolytica CLIB122. It holds 14 reactions and 18 genes.

1. aconitase, EC 4.2.1.3
   Citrate <-> Isocitrate  (cytoplasm)
   Genes: COBRAProtein36 [YALI0D09361g]

2. isocitrate dehydrogenase NADP
   Nicotinamide adenine dinucleotide phosphate + Isocitrate -> Nicotinamide adenine dinucleotide phosphate reduced + CO2 + 2_Oxoglutarate  (cytoplasm)
   Genes: COBRAProtein122 [YALI0F04095g]

3. citrate synthase, EC 2.3.3.1, 2.3.3.16, 2.3.3.3
   H2O + Acetyl_CoA + Oxaloacetate -> H + Coenzyme_A + Citrate  (mitochondrion)
   Genes: COBRAProtein114 [YALI0E00638g] or COBRAProtein115 [YALI0E02684g]

4. Aconitate hydratase, EC 4.2.1.3
   Citrate <-> Isocitrate  (mitochondrion)
   Genes: COBRAProtein36 [YALI0D09361g] or COBRAProtein37 [YALI0E14949g]

5. Isocitrate dehydrogenase NAD, EC 1.1.1.286, 1.1.1.41
   Nicotinamide adenine dinucleotide + Isocitrate -> Nicotinamide adenine dinucleotide reduced + 2_Oxoglutarate + CO2  (mitochondrion)
   Genes: COBRAProtein121 [YALI0E05137g] and COBRAProtein120 [YALI0D06303g]

6. oxoglutarate dehydrogenase lipoamide, EC 1.2.4.2
   H + 2_Oxoglutarate + Lipoamide <-> CO2 + S_Succinyldihydrolipoamide  (mitochondrion)
   Genes: COBRAProtein71 [YALI0E33517g] and COBRAProtein70 [YALI0E16929g]

7. oxoglutarate dehydrogenase dihydrolipoamide S succinyltransferase, EC 2.3.1.61
   Coenzyme_A + S_Succinyldihydrolipoamide -> Dihydrolipoamide + Succinyl_CoA  (mitochondrion)
   Genes: COBRAProtein71 [YALI0E33517g] and COBRAProtein70 [YALI0E16929g] and COBRAProtein72 [YALI0D20768g]

8. Succinate CoA ligase ADP forming, EC 6.2.1.5
   Coenzyme_A + ATP + Succinate <-> ADP + Phosphate + Succinyl_CoA  (mitochondrion)
   Genes: COBRAProtein416 [YALI0D04741g] and COBRAProtein417 [YALI0E24013g]

9. Isocitrate dehydrogenase NADP, EC 1.1.1.42
   Nicotinamide adenine dinucleotide phosphate + Isocitrate -> 2_Oxoglutarate + Nicotinamide adenine dinucleotide phosphate reduced + CO2  (mitochondrion)
   Genes: COBRAProtein122 [YALI0F04095g]

10. Itaconate CoA ligase ADP forming mitochondrial, EC 6.2.1.5
   Coenzyme_A + ATP + Itaconate <-> ADP + Phosphate + Itaconyl_CoA  (mitochondrion)
   Genes: COBRAProtein417 [YALI0E24013g] and COBRAProtein416 [YALI0D04741g]

11. ATP Citrate Lyase YL
   ATP + Coenzyme_A + Citrate -> Phosphate + ADP + Oxaloacetate + Acetyl_CoA  (cytoplasm)
   Genes: COBRAProtein128 [YALI0E34793g] and COBRAProtein127 [YALI0D24431g]

12. citrate synthase, EC 2.3.3.1, 2.3.3.16, 2.3.3.3
   Acetyl_CoA + Oxaloacetate + H2O -> H + Coenzyme_A + Citrate  (peroxisome)
   Genes: COBRAProtein115 [YALI0E02684g]

13. Isocitrate dehydrogenase NADP, EC 1.1.1.42
   Isocitrate + Nicotinamide adenine dinucleotide phosphate -> 2_Oxoglutarate + CO2 + Nicotinamide adenine dinucleotide phosphate reduced  (peroxisome)
   Genes: COBRAProtein122 [YALI0F04095g]

14. succinate dehydrogenase ubiquinone 6 mitochondrial, EC 1.3.5.1
   Succinate + Ubiquinone_6 -> Ubiquinol_6 + Fumarate  (mitochondrion)
   Genes: (COBRAProtein584 [YALI0A14784g] and COBRAProtein587 [YALI0E29667g] and COBRAProtein585 [YALI0D11374g] and COBRAProtein586 [YALI0D23397g]) or (COBRAProtein587 [YALI0E29667g] and COBRAProtein585 [YALI0D11374g] and COBRAProtein586 [YALI0D23397g])